Arginine biosynthesis - Streptococcus suis YB51 (serotype 3)
KEGG pathway ssuy00220
Organism: Streptococcus suis YB51 (serotype 3) (Prokaryotes > Bacteria > Bacilli > Streptococcus)
Projected from a reference pathway through KEGG orthologs, so not all of it need apply to this organism.
Class: Metabolism > Amino acid metabolism

## Arginine biosynthesis, ornithine => arginine (module M00844, complete in this genome)
1) Carbamoyl phosphate + L-Ornithine => L-Citrulline. Carbamoyl phosphate + L-Ornithine <=> Orthophosphate + L-Citrulline (R01398, EC 2.1.3.3). Catalysed by ornithine carbamoyltransferase: YB51_3875.
2) L-Citrulline + L-Aspartate => N-(L-Arginino)succinate. ATP + L-Citrulline + L-Aspartate <=> AMP + Diphosphate + N-(L-Arginino)succinate (R01954, EC 6.3.4.5). Catalysed by argininosuccinate synthase: YB51_9290.
3) N-(L-Arginino)succinate => L-Arginine + Fumarate. N-(L-Arginino)succinate <=> Fumarate + L-Arginine (R01086, EC 4.3.2.1). Catalysed by argininosuccinate lyase: YB51_9285.

## Ornithine-ammonia cycle (module M00978, partly present)
1) Ammonia => L-Glutamine. ATP + L-Glutamate + Ammonia <=> ADP + Orthophosphate + L-Glutamine (R00253, EC 6.3.1.2). Catalysed by glutamine synthetase: YB51_0805.
2) L-Glutamine => Carbamoyl phosphate. 2 ATP + L-Glutamine + HCO3- + H2O <=> 2 ADP + Orthophosphate + L-Glutamate + Carbamoyl phosphate (R00575, EC 6.3.5.5). Catalysed by carbamoyl-phosphate synthase large subunit: YB51_4580, YB51_4585; carbamoyl-phosphate synthase small subunit: YB51_4575.
3) Carbamoyl phosphate => L-Citrulline. Reaction R01398 (YB51_3875), as in step 1 of module M00844.
4) L-Citrulline => N-(L-Arginino)succinate. Reaction R01954 (YB51_9290), as in step 2 of module M00844.
5) N-(L-Arginino)succinate => L-Arginine. Reaction R01086 (YB51_9285), as in step 3 of module M00844.
6) L-Arginine => CO2 + Ammonia. Reaction R13308. No gene is listed for this step.

## Further reactions
* Ammonia <=> Carbamoyl phosphate. ATP + Ammonia + HCO3- <=> ADP + Carbamoyl phosphate + H2O (R00150, EC 2.7.2.2). Catalysed by carbamate kinase: YB51_3880.
* L-Glutamate <=> Ammonia. L-Glutamate + NADP+ + H2O <=> 2-Oxoglutarate + Ammonia + NADPH + H+ (R00248, EC 1.4.1.4). Catalysed by glutamate dehydrogenase (NADP+): YB51_1250.
* L-Arginine <=> L-Citrulline. L-Arginine + H2O <=> L-Citrulline + Ammonia (R00552, EC 3.5.3.6). Catalysed by arginine deiminase: YB51_3865.
* L-Glutamine => Ammonia. L-Glutamine + H2O <=> L-Glutamate + Ammonia (R00256, EC 6.3.5.5). Catalysed by carbamoyl-phosphate synthase large subunit: YB51_4580, YB51_4585; carbamoyl-phosphate synthase small subunit: YB51_4575.
* 2-Oxoglutarate => L-Glutamate. L-Alanine + 2-Oxoglutarate <=> Pyruvate + L-Glutamate (R00258, EC 2.6.1.2). Catalysed by alanine-synthesizing transaminase: YB51_1740.

## Modules complete in this genome
* Arginine biosynthesis, ornithine => arginine (M00844)
